unknown_taxon_SEED_model (opencobra/COBRA.papers): Fatty acid biosynthesis
Organism: Achromobacter insuavis
34 reactions and 53 genes.
The model file names no subsystems; reactions are grouped by the subsystem or pathway that their identifiers have in BiGG, VMH, KEGG or MetaCyc, so a group may be only a fragment of its pathway.

- NADPH + 2 H+ + But-2-enoyl-[acyl-carrier protein] -> NADP + Butyryl-ACP in the cytosol_0. Butyryl acyl carrier protein malonyl CoA C acyltransferasedecarboxylating oxoacyl and enoyl reducing and thioester hydrolysing (EC 1.3.1.10), encoded by Achromobacter_insuavis_AXX_A__.RAST.CDS.3025.
- Butyryl-ACP + Malonyl-acyl-carrierprotein- -> CO2 + 3-Oxohexanoyl-[acp] + ACP in the cytosol_0. butyryl acyl carrier protein malonyl acyl carrier protein C acyltransferase decarboxylating (EC 2.3.1.179, 2.3.1.180, 2.3.1.41), encoded by (Achromobacter_insuavis_AXX_A__.RAST.CDS.4655 or Achromobacter_insuavis_AXX_A__.RAST.CDS.3522) and Achromobacter_insuavis_AXX_A__.RAST.CDS.3518.
- NADP + D-3-Hydroxyhexanoyl-[acp] <-> NADPH + 3-Oxohexanoyl-[acp] in the cytosol_0. (3R)-3-Hydroxyhexanoyl-[acyl-carrier-protein]:NADP+ oxidoreductase (EC 1.1.1.100, 2.3.1.85, 2.3.1.86), encoded by Achromobacter_insuavis_AXX_A__.RAST.CDS.5805 or Achromobacter_insuavis_AXX_A__.RAST.CDS.5789 or Achromobacter_insuavis_AXX_A__.RAST.CDS.6125 or Achromobacter_insuavis_AXX_A__.RAST.CDS.4347 or Achromobacter_insuavis_AXX_A__.RAST.CDS.4360 or Achromobacter_insuavis_AXX_A__.RAST.CDS.3520 or Achromobacter_insuavis_AXX_A__.RAST.CDS.2987 or Achromobacter_insuavis_AXX_A__.RAST.CDS.3148 or Achromobacter_insuavis_AXX_A__.RAST.CDS.4967 or Achromobacter_insuavis_AXX_A__.RAST.CDS.1579 or Achromobacter_insuavis_AXX_A__.RAST.CDS.348 or Achromobacter_insuavis_AXX_A__.RAST.CDS.1410 or Achromobacter_insuavis_AXX_A__.RAST.CDS.176 or Achromobacter_insuavis_AXX_A__.RAST.CDS.1571 or Achromobacter_insuavis_AXX_A__.RAST.CDS.1617 or Achromobacter_insuavis_AXX_A__.RAST.CDS.2231 or Achromobacter_insuavis_AXX_A__.RAST.CDS.1598 or Achromobacter_insuavis_AXX_A__.RAST.CDS.1611 or Achromobacter_insuavis_AXX_A__.RAST.CDS.1451 or Achromobacter_insuavis_AXX_A__.RAST.CDS.3388 or Achromobacter_insuavis_AXX_A__.RAST.CDS.984 or Achromobacter_insuavis_AXX_A__.RAST.CDS.4688 or Achromobacter_insuavis_AXX_A__.RAST.CDS.1633 or Achromobacter_insuavis_AXX_A__.RAST.CDS.1618 or Achromobacter_insuavis_AXX_A__.RAST.CDS.3821 or Achromobacter_insuavis_AXX_A__.RAST.CDS.4400 or Achromobacter_insuavis_AXX_A__.RAST.CDS.900.
- CoA + H+ + hexadecanoyl-acp <-> Palmitoyl-CoA + ACP in the cytosol_0. Acyl carrier protein acetyltransferase, encoded by Achromobacter_insuavis_AXX_A__.RAST.CDS.3519 or Achromobacter_insuavis_AXX_A__.RAST.CDS.13.
- H+ + Malonyl-CoA + ACP <-> CoA + Malonyl-acyl-carrierprotein- in the cytosol_0. Malonyl CoA acyl carrier protein S malonyltransferase (EC 2.3.1.39, 2.3.1.85, 2.3.1.86), encoded by Achromobacter_insuavis_AXX_A__.RAST.CDS.3519 or Achromobacter_insuavis_AXX_A__.RAST.CDS.13.
- H+ + Hexanoyl-ACP + Malonyl-acyl-carrierprotein- -> CO2 + 3-oxooctanoyl-acp + ACP in the cytosol_0. hexanoyl acyl carrier protein malonyl acyl carrier protein C acyltransferase decarboxylating (EC 2.3.1.179, 2.3.1.180, 2.3.1.41), encoded by Achromobacter_insuavis_AXX_A__.RAST.CDS.3518 and (Achromobacter_insuavis_AXX_A__.RAST.CDS.3522 or Achromobacter_insuavis_AXX_A__.RAST.CDS.4655).
- NADP + (R)-3-Hydroxyoctanoyl-[acyl-carrier protein] <-> NADPH + H+ + 3-oxooctanoyl-acp in the cytosol_0. (3R)-3-Hydroxyoctanoyl-[acyl-carrier-protein]:NADP+ oxidoreductase (EC 1.1.1.100, 2.3.1.85, 2.3.1.86), encoded by Achromobacter_insuavis_AXX_A__.RAST.CDS.4360 or Achromobacter_insuavis_AXX_A__.RAST.CDS.6125 or Achromobacter_insuavis_AXX_A__.RAST.CDS.4347 or Achromobacter_insuavis_AXX_A__.RAST.CDS.2987 or Achromobacter_insuavis_AXX_A__.RAST.CDS.3520 or Achromobacter_insuavis_AXX_A__.RAST.CDS.5789 or Achromobacter_insuavis_AXX_A__.RAST.CDS.5805 or Achromobacter_insuavis_AXX_A__.RAST.CDS.4967 or Achromobacter_insuavis_AXX_A__.RAST.CDS.348 or Achromobacter_insuavis_AXX_A__.RAST.CDS.1410 or Achromobacter_insuavis_AXX_A__.RAST.CDS.1579 or Achromobacter_insuavis_AXX_A__.RAST.CDS.3148 or Achromobacter_insuavis_AXX_A__.RAST.CDS.1571 or Achromobacter_insuavis_AXX_A__.RAST.CDS.176 or Achromobacter_insuavis_AXX_A__.RAST.CDS.1617 or Achromobacter_insuavis_AXX_A__.RAST.CDS.3388 or Achromobacter_insuavis_AXX_A__.RAST.CDS.1611 or Achromobacter_insuavis_AXX_A__.RAST.CDS.1598 or Achromobacter_insuavis_AXX_A__.RAST.CDS.1451 or Achromobacter_insuavis_AXX_A__.RAST.CDS.2231 or Achromobacter_insuavis_AXX_A__.RAST.CDS.984 or Achromobacter_insuavis_AXX_A__.RAST.CDS.1618 or Achromobacter_insuavis_AXX_A__.RAST.CDS.3821 or Achromobacter_insuavis_AXX_A__.RAST.CDS.1633 or Achromobacter_insuavis_AXX_A__.RAST.CDS.4688 or Achromobacter_insuavis_AXX_A__.RAST.CDS.900 or Achromobacter_insuavis_AXX_A__.RAST.CDS.4400.
- Acetyl-CoA + ACP <-> CoA + Acetyl-ACP in the cytosol_0. acetyl-CoA:[acyl-carrier-protein] S-acetyltransferase (EC 2.3.1.179, 2.3.1.180, 2.3.1.38), encoded by Achromobacter_insuavis_AXX_A__.RAST.CDS.3518 and (Achromobacter_insuavis_AXX_A__.RAST.CDS.4655 or Achromobacter_insuavis_AXX_A__.RAST.CDS.3522).
- Malonyl-acyl-carrierprotein- + Acetyl-ACP -> CO2 + Acetoacetyl-ACP + ACP in the cytosol_0. Acyl acyl carrier protein malonyl acyl carrier protein C acyltransferase decarboxylating (EC 2.3.1.179, 2.3.1.180, 2.3.1.41), encoded by (Achromobacter_insuavis_AXX_A__.RAST.CDS.3522 or Achromobacter_insuavis_AXX_A__.RAST.CDS.4655) and Achromobacter_insuavis_AXX_A__.RAST.CDS.3518.
- NADP + (R)-3-Hydroxybutanoyl-[acyl-carrier protein] <-> NADPH + Acetoacetyl-ACP in the cytosol_0. (3R)-3-Hydroxybutanoyl-[acyl-carrier protein]:NADP+ oxidoreductase (EC 1.1.1.100, 2.3.1.85, 2.3.1.86), encoded by Achromobacter_insuavis_AXX_A__.RAST.CDS.3821 or Achromobacter_insuavis_AXX_A__.RAST.CDS.1618 or Achromobacter_insuavis_AXX_A__.RAST.CDS.1633 or Achromobacter_insuavis_AXX_A__.RAST.CDS.4688 or Achromobacter_insuavis_AXX_A__.RAST.CDS.900 or Achromobacter_insuavis_AXX_A__.RAST.CDS.4400 or Achromobacter_insuavis_AXX_A__.RAST.CDS.3388 or Achromobacter_insuavis_AXX_A__.RAST.CDS.1598 or Achromobacter_insuavis_AXX_A__.RAST.CDS.1611 or Achromobacter_insuavis_AXX_A__.RAST.CDS.1451 or Achromobacter_insuavis_AXX_A__.RAST.CDS.2231 or Achromobacter_insuavis_AXX_A__.RAST.CDS.984 or Achromobacter_insuavis_AXX_A__.RAST.CDS.1571 or Achromobacter_insuavis_AXX_A__.RAST.CDS.176 or Achromobacter_insuavis_AXX_A__.RAST.CDS.1617 or Achromobacter_insuavis_AXX_A__.RAST.CDS.4347 or Achromobacter_insuavis_AXX_A__.RAST.CDS.6125 or Achromobacter_insuavis_AXX_A__.RAST.CDS.4360 or Achromobacter_insuavis_AXX_A__.RAST.CDS.2987 or Achromobacter_insuavis_AXX_A__.RAST.CDS.3520 or Achromobacter_insuavis_AXX_A__.RAST.CDS.5789 or Achromobacter_insuavis_AXX_A__.RAST.CDS.5805 or Achromobacter_insuavis_AXX_A__.RAST.CDS.4967 or Achromobacter_insuavis_AXX_A__.RAST.CDS.1579 or Achromobacter_insuavis_AXX_A__.RAST.CDS.1410 or Achromobacter_insuavis_AXX_A__.RAST.CDS.348 or Achromobacter_insuavis_AXX_A__.RAST.CDS.3148.
- Decanoyl-ACP + Malonyl-acyl-carrierprotein- -> CO2 + 3-oxododecanoyl-acp + ACP in the cytosol_0. Decanoyl acyl carrier protein malonyl acyl carrier protein C acyltransferase decarboxylating (EC 2.3.1.179, 2.3.1.180, 2.3.1.41), encoded by Achromobacter_insuavis_AXX_A__.RAST.CDS.3518 and (Achromobacter_insuavis_AXX_A__.RAST.CDS.4655 or Achromobacter_insuavis_AXX_A__.RAST.CDS.3522).
- NADP + D-3-Hydroxydodecanoyl-[acp] <-> NADPH + 3-oxododecanoyl-acp in the cytosol_0. (3R)-3-Hydroxydodecanoyl-[acyl-carrier-protein]:NADP+ oxidoreductase (EC 1.1.1.100, 2.3.1.85, 2.3.1.86), encoded by Achromobacter_insuavis_AXX_A__.RAST.CDS.4400 or Achromobacter_insuavis_AXX_A__.RAST.CDS.900 or Achromobacter_insuavis_AXX_A__.RAST.CDS.4688 or Achromobacter_insuavis_AXX_A__.RAST.CDS.1633 or Achromobacter_insuavis_AXX_A__.RAST.CDS.1618 or Achromobacter_insuavis_AXX_A__.RAST.CDS.3821 or Achromobacter_insuavis_AXX_A__.RAST.CDS.984 or Achromobacter_insuavis_AXX_A__.RAST.CDS.2231 or Achromobacter_insuavis_AXX_A__.RAST.CDS.1451 or Achromobacter_insuavis_AXX_A__.RAST.CDS.1611 or Achromobacter_insuavis_AXX_A__.RAST.CDS.1598 or Achromobacter_insuavis_AXX_A__.RAST.CDS.3388 or Achromobacter_insuavis_AXX_A__.RAST.CDS.1617 or Achromobacter_insuavis_AXX_A__.RAST.CDS.176 or Achromobacter_insuavis_AXX_A__.RAST.CDS.1571 or Achromobacter_insuavis_AXX_A__.RAST.CDS.3148 or Achromobacter_insuavis_AXX_A__.RAST.CDS.348 or Achromobacter_insuavis_AXX_A__.RAST.CDS.4967 or Achromobacter_insuavis_AXX_A__.RAST.CDS.1579 or Achromobacter_insuavis_AXX_A__.RAST.CDS.1410 or Achromobacter_insuavis_AXX_A__.RAST.CDS.5805 or Achromobacter_insuavis_AXX_A__.RAST.CDS.5789 or Achromobacter_insuavis_AXX_A__.RAST.CDS.6125 or Achromobacter_insuavis_AXX_A__.RAST.CDS.2987 or Achromobacter_insuavis_AXX_A__.RAST.CDS.4360 or Achromobacter_insuavis_AXX_A__.RAST.CDS.4347 or Achromobacter_insuavis_AXX_A__.RAST.CDS.3520.
- Dodecanoyl-ACP + Malonyl-acyl-carrierprotein- -> CO2 + 3-oxotetradecanoyl-acp + ACP in the cytosol_0. dodecanoyl acyl carrier protein malonyl acyl carrier protein C acyltransferase decarboxylating (EC 2.3.1.179, 2.3.1.180, 2.3.1.41), encoded by (Achromobacter_insuavis_AXX_A__.RAST.CDS.3522 or Achromobacter_insuavis_AXX_A__.RAST.CDS.4655) and Achromobacter_insuavis_AXX_A__.RAST.CDS.3518.
- NADP + HMA <-> NADPH + 3-oxotetradecanoyl-acp in the cytosol_0. 3R 3 Hydroxytetradecanoyl acyl carrier protein NADP plus oxidoreductase (EC 1.1.1.100, 2.3.1.85, 2.3.1.86), encoded by Achromobacter_insuavis_AXX_A__.RAST.CDS.3821 or Achromobacter_insuavis_AXX_A__.RAST.CDS.1618 or Achromobacter_insuavis_AXX_A__.RAST.CDS.1633 or Achromobacter_insuavis_AXX_A__.RAST.CDS.4688 or Achromobacter_insuavis_AXX_A__.RAST.CDS.900 or Achromobacter_insuavis_AXX_A__.RAST.CDS.4400 or Achromobacter_insuavis_AXX_A__.RAST.CDS.3388 or Achromobacter_insuavis_AXX_A__.RAST.CDS.1611 or Achromobacter_insuavis_AXX_A__.RAST.CDS.1451 or Achromobacter_insuavis_AXX_A__.RAST.CDS.1598 or Achromobacter_insuavis_AXX_A__.RAST.CDS.2231 or Achromobacter_insuavis_AXX_A__.RAST.CDS.984 or Achromobacter_insuavis_AXX_A__.RAST.CDS.1571 or Achromobacter_insuavis_AXX_A__.RAST.CDS.176 or Achromobacter_insuavis_AXX_A__.RAST.CDS.1617 or Achromobacter_insuavis_AXX_A__.RAST.CDS.6125 or Achromobacter_insuavis_AXX_A__.RAST.CDS.4347 or Achromobacter_insuavis_AXX_A__.RAST.CDS.4360 or Achromobacter_insuavis_AXX_A__.RAST.CDS.2987 or Achromobacter_insuavis_AXX_A__.RAST.CDS.3520 or Achromobacter_insuavis_AXX_A__.RAST.CDS.5789 or Achromobacter_insuavis_AXX_A__.RAST.CDS.5805 or Achromobacter_insuavis_AXX_A__.RAST.CDS.1579 or Achromobacter_insuavis_AXX_A__.RAST.CDS.4967 or Achromobacter_insuavis_AXX_A__.RAST.CDS.348 or Achromobacter_insuavis_AXX_A__.RAST.CDS.1410 or Achromobacter_insuavis_AXX_A__.RAST.CDS.3148.
- Myristoyl-ACP + Malonyl-acyl-carrierprotein- -> CO2 + 3-oxohexadecanoyl-acp + ACP in the cytosol_0. Tetradecanoyl acyl carrier protein malonyl acyl carrier protein C acyltransferase decarboxylating (EC 2.3.1.179, 2.3.1.180, 2.3.1.41), encoded by (Achromobacter_insuavis_AXX_A__.RAST.CDS.3522 or Achromobacter_insuavis_AXX_A__.RAST.CDS.4655) and Achromobacter_insuavis_AXX_A__.RAST.CDS.3518.
- NADP + R-3-hydroxypalmitoyl-acyl-carrierprotein- <-> NADPH + 3-oxohexadecanoyl-acp in the cytosol_0. (3R)-3-Hydroxypalmitoyl-[acyl-carrier-protein]:NADP+ oxidoreductase (EC 1.1.1.100, 2.3.1.85, 2.3.1.86), encoded by Achromobacter_insuavis_AXX_A__.RAST.CDS.984 or Achromobacter_insuavis_AXX_A__.RAST.CDS.3388 or Achromobacter_insuavis_AXX_A__.RAST.CDS.1451 or Achromobacter_insuavis_AXX_A__.RAST.CDS.1611 or Achromobacter_insuavis_AXX_A__.RAST.CDS.1598 or Achromobacter_insuavis_AXX_A__.RAST.CDS.2231 or Achromobacter_insuavis_AXX_A__.RAST.CDS.900 or Achromobacter_insuavis_AXX_A__.RAST.CDS.4400 or Achromobacter_insuavis_AXX_A__.RAST.CDS.3821 or Achromobacter_insuavis_AXX_A__.RAST.CDS.1618 or Achromobacter_insuavis_AXX_A__.RAST.CDS.1633 or Achromobacter_insuavis_AXX_A__.RAST.CDS.4688 or Achromobacter_insuavis_AXX_A__.RAST.CDS.4967 or Achromobacter_insuavis_AXX_A__.RAST.CDS.1579 or Achromobacter_insuavis_AXX_A__.RAST.CDS.348 or Achromobacter_insuavis_AXX_A__.RAST.CDS.1410 or Achromobacter_insuavis_AXX_A__.RAST.CDS.3148 or Achromobacter_insuavis_AXX_A__.RAST.CDS.6125 or Achromobacter_insuavis_AXX_A__.RAST.CDS.3520 or Achromobacter_insuavis_AXX_A__.RAST.CDS.4360 or Achromobacter_insuavis_AXX_A__.RAST.CDS.4347 or Achromobacter_insuavis_AXX_A__.RAST.CDS.2987 or Achromobacter_insuavis_AXX_A__.RAST.CDS.5789 or Achromobacter_insuavis_AXX_A__.RAST.CDS.5805 or Achromobacter_insuavis_AXX_A__.RAST.CDS.1617 or Achromobacter_insuavis_AXX_A__.RAST.CDS.1571 or Achromobacter_insuavis_AXX_A__.RAST.CDS.176.
- Octanoyl-ACP + Malonyl-acyl-carrierprotein- -> CO2 + 3-oxodecanoyl-acp + ACP in the cytosol_0. Octanoyl acyl carrier protein malonyl acyl carrier protein C acyltransferase decarboxylating (EC 2.3.1.179, 2.3.1.180, 2.3.1.41), encoded by (Achromobacter_insuavis_AXX_A__.RAST.CDS.4655 or Achromobacter_insuavis_AXX_A__.RAST.CDS.3522) and Achromobacter_insuavis_AXX_A__.RAST.CDS.3518.
- NADP + (R)-3-Hydroxydecanoyl-[acyl-carrier protein] <-> NADPH + H+ + 3-oxodecanoyl-acp in the cytosol_0. (3R)-3-Hydroxydecanoyl-[acyl-carrier-protein]:NADP+ oxidoreductase (EC 1.1.1.100, 2.3.1.85, 2.3.1.86), encoded by Achromobacter_insuavis_AXX_A__.RAST.CDS.3388 or Achromobacter_insuavis_AXX_A__.RAST.CDS.1611 or Achromobacter_insuavis_AXX_A__.RAST.CDS.1451 or Achromobacter_insuavis_AXX_A__.RAST.CDS.1598 or Achromobacter_insuavis_AXX_A__.RAST.CDS.2231 or Achromobacter_insuavis_AXX_A__.RAST.CDS.984 or Achromobacter_insuavis_AXX_A__.RAST.CDS.3821 or Achromobacter_insuavis_AXX_A__.RAST.CDS.1618 or Achromobacter_insuavis_AXX_A__.RAST.CDS.1633 or Achromobacter_insuavis_AXX_A__.RAST.CDS.4688 or Achromobacter_insuavis_AXX_A__.RAST.CDS.900 or Achromobacter_insuavis_AXX_A__.RAST.CDS.4400 or Achromobacter_insuavis_AXX_A__.RAST.CDS.6125 or Achromobacter_insuavis_AXX_A__.RAST.CDS.3520 or Achromobacter_insuavis_AXX_A__.RAST.CDS.4360 or Achromobacter_insuavis_AXX_A__.RAST.CDS.4347 or Achromobacter_insuavis_AXX_A__.RAST.CDS.2987 or Achromobacter_insuavis_AXX_A__.RAST.CDS.5789 or Achromobacter_insuavis_AXX_A__.RAST.CDS.5805 or Achromobacter_insuavis_AXX_A__.RAST.CDS.4967 or Achromobacter_insuavis_AXX_A__.RAST.CDS.1410 or Achromobacter_insuavis_AXX_A__.RAST.CDS.348 or Achromobacter_insuavis_AXX_A__.RAST.CDS.1579 or Achromobacter_insuavis_AXX_A__.RAST.CDS.3148 or Achromobacter_insuavis_AXX_A__.RAST.CDS.1571 or Achromobacter_insuavis_AXX_A__.RAST.CDS.176 or Achromobacter_insuavis_AXX_A__.RAST.CDS.1617.
- NADH + 2 H+ + (2E)-Dodecenoyl-[acp] -> NAD + Dodecanoyl-ACP in the cytosol_0. Dodecanoyl acyl carrier protein malonyl CoA C acyltransferasedecarboxylating oxoacyl and enoyl reducing (EC 1.3.1.9, 2.3.1.86), encoded by Achromobacter_insuavis_AXX_A__.RAST.CDS.2882 or Achromobacter_insuavis_AXX_A__.RAST.CDS.811.
- NADPH + 2 H+ + (2E)-Tetradecenoyl-[acp] -> NADP + Myristoyl-ACP in the cytosol_0. Tetradecanoyl acyl carrier protein malonyl CoA C acyltransferasedecarboxylating oxoacyl and enoyl reducing and thioester hydrolysing (EC 1.3.1.10, 2.3.1.85), encoded by Achromobacter_insuavis_AXX_A__.RAST.CDS.3025.
- NADH + 2 H+ + (2E)-Decenoyl-[acp] -> NAD + Decanoyl-ACP in the cytosol_0. Decanoyl acyl carrier protein malonyl CoA C acyltransferasedecarboxylating oxoacyl and enoyl reducing (EC 1.3.1.9, 2.3.1.86), encoded by Achromobacter_insuavis_AXX_A__.RAST.CDS.811 or Achromobacter_insuavis_AXX_A__.RAST.CDS.2882.
- NADPH + 2 H+ + (2E)-Decenoyl-[acp] -> NADP + Decanoyl-ACP in the cytosol_0. Decanoyl acyl carrier protein malonyl CoA C acyltransferasedecarboxylating oxoacyl and enoyl reducing and thioester hydrolysing (EC 1.3.1.10, 2.3.1.85), encoded by Achromobacter_insuavis_AXX_A__.RAST.CDS.3025.
- NADH + 2 H+ + But-2-enoyl-[acyl-carrier protein] -> NAD + Butyryl-ACP in the cytosol_0. Butyryl acyl carrier protein malonyl CoA C acyltransferasedecarboxylating oxoacyl and enoyl reducing (EC 1.3.1.9, 2.3.1.86), encoded by Achromobacter_insuavis_AXX_A__.RAST.CDS.811 or Achromobacter_insuavis_AXX_A__.RAST.CDS.2882.
- NADH + H+ + (2E)-Octadecenoyl-[acp] <-> NAD + Stearoyl-[acyl-carrier protein] in the cytosol_0. rxn07579 (EC 1.3.1.-, 1.3.1.9), encoded by Achromobacter_insuavis_AXX_A__.RAST.CDS.2882 or Achromobacter_insuavis_AXX_A__.RAST.CDS.811.
- NADPH + H+ + (2E)-Hexenoyl-[acp] -> NADP + Hexanoyl-ACP in the cytosol_0. Hexanoyl acyl carrier protein oxoacyl and enoyl reducing and thioester hydrolysing (EC 1.3.1.10, 1.3.1.39, 2.3.1.85), encoded by Achromobacter_insuavis_AXX_A__.RAST.CDS.3025.
- NADH + H+ + (2E)-Octenoyl-[acp] -> NAD + Octanoyl-ACP in the cytosol_0. Octanoyl acyl carrier protein malonyl CoA C acyltransferasedecarboxylating oxoacyl and enoyl reducing (EC 1.3.1.9, 2.3.1.86), encoded by Achromobacter_insuavis_AXX_A__.RAST.CDS.811 or Achromobacter_insuavis_AXX_A__.RAST.CDS.2882.
- ATP + CoA + Palmitate -> PPi + AMP + H+ + Palmitoyl-CoA in the cytosol_0. Palmitate:CoA ligase (AMP-forming) (EC 6.2.1.3), encoded by Achromobacter_insuavis_AXX_A__.RAST.CDS.1631 or Achromobacter_insuavis_AXX_A__.RAST.CDS.2996 or Achromobacter_insuavis_AXX_A__.RAST.CDS.263 or Achromobacter_insuavis_AXX_A__.RAST.CDS.1793 or Achromobacter_insuavis_AXX_A__.RAST.CDS.2228 or Achromobacter_insuavis_AXX_A__.RAST.CDS.3808 or Achromobacter_insuavis_AXX_A__.RAST.CDS.3069 or Achromobacter_insuavis_AXX_A__.RAST.CDS.15 or Achromobacter_insuavis_AXX_A__.RAST.CDS.4344 or Achromobacter_insuavis_AXX_A__.RAST.CDS.678 or Achromobacter_insuavis_AXX_A__.RAST.CDS.5237 or Achromobacter_insuavis_AXX_A__.RAST.CDS.5903 or Achromobacter_insuavis_AXX_A__.RAST.CDS.116 or Achromobacter_insuavis_AXX_A__.RAST.CDS.4359 or Achromobacter_insuavis_AXX_A__.RAST.CDS.526 or Achromobacter_insuavis_AXX_A__.RAST.CDS.5540 or Achromobacter_insuavis_AXX_A__.RAST.CDS.3152.
- NADPH + H+ + (2E)-Hexadecenoyl-[acp] -> NADP + hexadecanoyl-acp in the cytosol_0. Hexadecanoyl acyl carrier protein malonyl CoA C acyltransferasedecarboxylating oxoacyl and enoyl reducing and thioester hydrolysing (EC 1.3.1.10, 2.3.1.85), encoded by Achromobacter_insuavis_AXX_A__.RAST.CDS.3025.
- ATP + Acetyl-CoA + H2CO3 <-> ADP + Phosphate + H+ + Malonyl-CoA in the cytosol_0. Acetyl-CoA:carbon-dioxide ligase (ADP-forming) (EC 6.4.1.2), encoded by Achromobacter_insuavis_AXX_A__.RAST.CDS.2347.
- NADPH + 2 H+ + (2E)-Dodecenoyl-[acp] -> NADP + Dodecanoyl-ACP in the cytosol_0. Dodecanoyl acyl carrier protein malonyl CoA C acyltransferasedecarboxylating oxoacyl and enoyl reducing and thioester hydrolysing (EC 1.3.1.10, 1.3.1.39, 2.3.1.85), encoded by Achromobacter_insuavis_AXX_A__.RAST.CDS.3025.
- NADH + H+ + (2E)-Hexadecenoyl-[acp] -> NAD + hexadecanoyl-acp in the cytosol_0. Hexadecanoyl acyl carrier protein malonyl CoA C acyltransferasedecarboxylating oxoacyl and enoyl reducing (EC 1.3.1.9, 2.3.1.86), encoded by Achromobacter_insuavis_AXX_A__.RAST.CDS.2882 or Achromobacter_insuavis_AXX_A__.RAST.CDS.811.
- NADH + 2 H+ + (2E)-Tetradecenoyl-[acp] -> NAD + Myristoyl-ACP in the cytosol_0. Tetradecanoyl acyl carrier protein malonyl CoA C acyltransferasedecarboxylating oxoacyl and enoyl reducing (EC 1.3.1.9, 2.3.1.86), encoded by Achromobacter_insuavis_AXX_A__.RAST.CDS.2882 or Achromobacter_insuavis_AXX_A__.RAST.CDS.811.
- NADPH + H+ + (2E)-Octenoyl-[acp] -> NADP + Octanoyl-ACP in the cytosol_0. Octanoyl acyl carrier protein malonyl CoA C acyltransferasedecarboxylating oxoacyl and enoyl reducing and thioester hydrolysing (EC 1.3.1.10, 1.3.1.39, 2.3.1.85), encoded by Achromobacter_insuavis_AXX_A__.RAST.CDS.3025.
- NADH + H+ + (2E)-Hexenoyl-[acp] -> NAD + Hexanoyl-ACP in the cytosol_0. Hexanoyl acyl carrier protein malonyl CoA C acyltransferasedecarboxylating oxoacyl and enoyl reducing (EC 1.3.1.9, 2.3.1.86), encoded by Achromobacter_insuavis_AXX_A__.RAST.CDS.811 or Achromobacter_insuavis_AXX_A__.RAST.CDS.2882.